A KEGG organism pathway
Organism: Campylobacter coli RM4661 (Prokaryotes > Bacteria > Campylobacterota > Campylobacter)
Derived from the reference map by orthology, which does not show that the pathway is active here.

Genes
* YSS_00420: aspartate racemase [K01779; EC 5.1.1.13]

The pathway described above: Nonribosomal peptide structures - Campylobacter coli RM4661
KEGG pathway ccy01054
Class: Metabolism > Metabolism of terpenoids and polyketides
